AGORA2 Pseudomonas aeruginosa B136 33: Pentose phosphate pathway
Organism: Pseudomonas aeruginosa B136 33
23 reactions and 25 genes.
Reactions are grouped by the subsystem they have in other AGORA2 strains.

1. 5-dehydro-D-gluconate reductase (5DGLCNR), EC 1.1.1.69
   5-Dehydro-D-gluconate + H+ + NADPH <-> D-gluconate + NADP+  (cytoplasm)
   Genes: G655_RS14080

2. gluconate 2-dehydrogenase (acceptor) (AC2DHOR), EC 1.1.99.3
   FAD + D-gluconate -> 2-Dehydro-D-gluconate + FADH2  (cytoplasm)
   Genes: G655_RS13770 or G655_RS13775 or G655_RS13765

3. D-Glucono-1,5-lactone lactonohydrolase (G15LACH), EC 3.1.1.17
   Gluconolactone + H2O <-> D-gluconate + H+  (cytoplasm)
   Genes: WP_003082649.1

4. gluconokinase (GNK), EC 2.7.1.12
   ATP + D-gluconate -> 6-Phospho-D-gluconate + ADP + H+  (cytoplasm)
   Genes: WP_015502904.1 or G655_RS13505 or G655_RS13505 or WP_015502904.1

5. 6-phosphogluconate dehydratase (EDD), EC 4.2.1.12
   6-Phospho-D-gluconate -> 2-Dehydro-3-deoxy-D-gluconate 6-phosphate + H2O  (cytoplasm)
   Genes: 1280938.3.1807_2.peg

6. 2-dehydro-3-deoxy-phosphogluconate aldolase (EDA), EC 4.1.2.14
   2-Dehydro-3-deoxy-D-gluconate 6-phosphate -> Glyceraldehyde 3-phosphate + Pyruvate  (cytoplasm)

7. Transaldolase (TALA), EC 2.2.1.2
   Glyceraldehyde 3-phosphate + Sedoheptulose 7-phosphate <-> D-Erythrose 4-phosphate + D-Fructose 6-phosphate  (cytoplasm)
   Genes: 1280938.3.2211_41.peg

8. Sedoheptulose 1,7-bisphosphate D-glyceraldehyde-3-phosphate-lyase (FBA3), EC 4.1.2.13
   Sedoheptulose 1,7-bisphosphate <-> Dihydroxyacetone phosphate + D-Erythrose 4-phosphate  (cytoplasm)
   Genes: G655_RS02800

9. Transketolase (TKT2), EC 2.2.1.1
   D-Erythrose 4-phosphate + D-xylulose 5-phosphate(2-) <-> D-Fructose 6-phosphate + Glyceraldehyde 3-phosphate  (cytoplasm)
   Genes: 1280938.3.567_42.peg

10. D-xylulose-5-phosphate:thiamin diphosphate glycolaldehydetransferase (TDPGAT)
   H+ + Thiamine diphosphate + D-xylulose 5-phosphate(2-) <-> alpha,beta-Dihydroxyethyl-ThDP + Glyceraldehyde 3-phosphate  (cytoplasm)
   Genes: WP_003102816.1

11. Transketolase (TKT1), EC 2.2.1.1
   alpha-D-Ribose 5-phosphate + D-xylulose 5-phosphate(2-) <-> Glyceraldehyde 3-phosphate + Sedoheptulose 7-phosphate  (cytoplasm)
   Genes: 1280938.3.567_42.peg

12. Deoxyribokinase (DRBK), EC 2.7.1.15
   ATP + 2-deoxy-D-ribose -> 2-deoxy-D-ribose 5-phosphate(2-) + ADP + H+  (cytoplasm)
   Genes: WP_015503054.1 or G655_RS15405

13. beta-D-Glucose-6-phosphateNADP+ 1-oxoreductase (G6PBDH), EC 1.1.1.49
   beta-D-glucose 6-phosphate + NADP+ <-> 6-phospho-D-glucono-1,5-lactone + H+ + NADPH  (cytoplasm)
   Genes: 1280938.3.1821_46.peg

14. 6-Phosphogluconolactonase (PGL), EC 3.1.1.31
   6-phospho-D-glucono-1,5-lactone + H2O -> 6-Phospho-D-gluconate + H+  (cytoplasm)
   Genes: 1280938.3.1822_31.peg

15. glucose 6-phosphate dehydrogenase (G6PDH2)
   D-Glucose 6-phosphate + NADP+ -> 6-phospho-D-glucono-1,5-lactone + H+ + NADPH  (cytoplasm)
   Genes: 1280938.3.1821_46.peg

16. Glucose dehydrogenase (ubiquinone-8 as acceptor), periplasmatic (GLCDepp)
   D-glucose [periplasm] + H2O [periplasm] + Ubiquinone-8 [cytoplasm] -> D-gluconate [periplasm] + H+ [periplasm] + Ubiquinol-8 [cytoplasm]

17. beta-D-Glucose:quinone 1-oxoreductase (menaquinone) (GNOXmq)
   beta D-glucose + Menaquinone 8 <-> Gluconolactone + Menaquinol 8  (cytoplasm)
   Genes: 1280938.3.2763_17.peg

18. beta-D-Glucose:quinone 1-oxoreductase (ubiquinone), irreversible (GNOXuqi)
   beta D-glucose + Ubiquinone-8 -> Gluconolactone + Ubiquinol-8  (cytoplasm)
   Genes: 1280938.3.2763_17.peg

19. Ribokinase (RBK), EC 2.7.1.15
   ATP + D-ribose -> ADP + H+ + alpha-D-Ribose 5-phosphate  (cytoplasm)
   Genes: G655_RS15405 or WP_015503054.1

20. Phosphoribosylpyrophosphate Synthetase (PRPPS), EC 2.7.6.1
   ATP + alpha-D-Ribose 5-phosphate <-> AMP + H+ + 5-Phospho-alpha-D-ribose 1-diphosphate  (cytoplasm)
   Genes: G655_RS24705 or WP_003099281.1

21. Ribulose 5-Phosphate 3-Epimerase (RPE), EC 5.1.3.1
   D-ribulose 5-phosphate(2-) <-> D-xylulose 5-phosphate(2-)  (cytoplasm)
   Genes: WP_003129204.1 or G655_RS03065 or WP_003105520.1 or G655_RS27300

22. D-Xylulose 5-phosphate D-glyceraldehyde-3-phosphate-lyase (XU5PG3PL), EC 4.1.2.22
   phosphate + D-xylulose 5-phosphate(2-) -> Acetyl phosphate + Glyceraldehyde 3-phosphate + H2O  (cytoplasm)
   Genes: G655_RS06770

23. Xylulokinase (XYLK), EC 2.7.1.17
   ATP + D-xylulose -> ADP + H+ + D-xylulose 5-phosphate(2-)  (cytoplasm)
   Genes: G655_RS13395